A KEGG organism pathway
Organism: Pseudomonas sp. ML2-2023-3 (Prokaryotes > Bacteria > other Gammaproteobacteria > Pseudomonas)
Projected from a reference pathway through KEGG orthologs, so not all of it need apply to this organism.
Only part of this genome's gene assignments is listed here.

## Genes
* ribA (V6P94_05900): GTP cyclohydrolase II [K01497; EC 3.5.4.25]
* V6P94_07025: glutamate decarboxylase [K01580; EC 4.1.1.15]
* V6P94_10190: 3-deoxy-7-phosphoheptulonate synthase class II [K01626; EC 2.5.1.54]
* trpE (V6P94_05435): anthranilate synthase component I [K01657; EC 4.1.3.27]
* fadD1 (V6P94_21630): long-chain-fatty-acid---CoA ligase [K01897; EC 6.2.1.3]
* fadD2 (V6P94_21635): long-chain-fatty-acid---CoA ligase [K01897; EC 6.2.1.3]
* V6P94_00615: ATP-binding cassette domain-containing protein [K01995]
* V6P94_18540: branched-chain amino acid ABC transporter permease [K01997]
* V6P94_08540: high-affinity branched-chain amino acid ABC transporter permease LivM [K01998]
* V6P94_13735: branched-chain amino acid ABC transporter permease [K01998]
* V6P94_00635: branched-chain amino acid ABC transporter substrate-binding protein [K01999]
* V6P94_08550: branched-chain amino acid ABC transporter substrate-binding protein [K01999]
* V6P94_13745: ABC transporter substrate-binding protein [K01999]
* V6P94_11035: ABC transporter substrate-binding protein [K02055]
* secA (V6P94_21055): preprotein translocase subunit SecA [K03070; EC 7.4.2.8]
* secB (V6P94_01765): preprotein translocase subunit SecB [K03071]
* secE (V6P94_05580): preprotein translocase subunit SecE [K03073]
* secG (V6P94_23885): preprotein translocase subunit SecG [K03075]
* secY (V6P94_05745): preprotein translocase subunit SecY [K03076]
* ffh (V6P94_22530): signal recognition particle subunit SRP54 [K03106; EC 3.6.5.4]
* ftsY (V6P94_04385): fused signal recognition particle receptor [K03110]
* yajC (V6P94_07830): preprotein translocase subunit YajC [K03210]
* yidC (V6P94_03055): YidC/Oxa1 family membrane protein insertase [K03217]
* hfq (V6P94_00795): host factor-I protein [K03666]
* crp (V6P94_05465): CRP/FNR family transcriptional regulator, cyclic AMP receptor protein [K10914]
* ribD (V6P94_05870): diaminohydroxyphosphoribosylaminopyrimidine deaminase / 5-amino-6-(5-phosphoribosylamino)uracil reductase [K11752; EC 3.5.4.26, 1.1.1.193]

The pathway described above: Quorum sensing - Pseudomonas sp. ML2-2023-3
KEGG pathway psml02024
Class: Cellular Processes > Cellular community - prokaryotes
